Lactobacillus plantarum strain Nizo2263 (Tjmoutinho/Lactobacillus): D-Glutamine and D-glutamate metabolism
Organism: Lactiplantibacillus plantarum
3 reactions and 3 genes.
The model file names no subsystems; reactions are grouped by the subsystem or pathway that their identifiers have in BiGG, VMH, KEGG or MetaCyc, so a group may be only a fragment of its pathway.

1. glutamate racemase (rxn00193_c), EC 5.1.1.3
   L-Glutamate ⇌ D-Glutamate  (cytosol)
   Genes: 1590_._237_._peg_._967 or 1590_._237_._peg_._20

2. UDP-N-acetylmuramoyl-L-alanine:D-glutamate ligase(ADP-forming) (rxn02008_c), EC 6.3.2.9
   ATP + D-Glutamate + UDP-N-acetylmuramoyl-L-alanine → ADP + Phosphate + H+ + UDP-N-acetylmuramoyl-L-alanyl-D-glutamate  (cytosol)
   Genes: 1590_._237_._peg_._10

3. UDP-N-acetylmuramate:L-alanine ligase (ADP-forming) (rxn02286_c), EC 6.3.2.8
   ATP + L-Alanine + UDP-MurNAc → ADP + Phosphate + H+ + UDP-N-acetylmuramoyl-L-alanine  (cytosol)